One subsystem of SRR9221893.asm1 (Gibbons-Lab/2021_microbiome_course_data), a genome-scale metabolic model of an organism or community that the file does not name: 13 reactions and 14 genes.
The model file names no subsystems; reactions are grouped by the subsystem or pathway that their identifiers have in BiGG, VMH, KEGG or MetaCyc, so a group may be only a fragment of its pathway.

1. 6PHBG_2
   Cellobiose 6 phosphate C12H21O14P + H2O → D-Glucose 6-phosphate + D-Glucose + 2 H+  (cytosol)
   Genes: k79_47_105 or k79_62_50 or k79_91_28

2. Maltose 6  phosphate glucosidase, EC 3.2.1.122
   H2O + Maltose 6'-phosphate ⇌ D-Glucose 6-phosphate + D-Glucose  (cytosol)
   Genes: k79_47_105 or k79_91_28

3. Beta-glucosidase, EC 3.2.1.21, 3.2.1.74
   Cellobiose + H2O ⇌ 2 D-Glucose  (cytosol)
   Genes: k79_62_50 or k79_92_146

4. Beta-glucoside kinase
   ATP + Cellobiose + H2O → ADP + D-Glucose 6-phosphate + D-Glucose + H+  (cytosol)
   Genes: k79_104_12

5. FFSD_2
   H2O + Sucrose 6-phosphate → Beta-D-fructose + D-Glucose 6-phosphate  (cytosol)
   Genes: k79_92_110

6. Glycogen synthase  ADPGlc   4 units
   4 ADPglucose → 4 ADP + Glycogen 4 units linear glucan + 4 H+  (cytosol)
   Genes: k79_68_99

7. 1 4 alpha glucan branching enzyme  glyg4n   bglyg4n
   Glycogen 4 units linear glucan → Branching glycogen 4 units  (cytosol)
   Genes: k79_54_20

8. Glycogen debranching enzyme  bglyg4n   glyg4n
   Branching glycogen 4 units → Glycogen 4 units linear glucan  (cytosol)
   Genes: k79_89_66

9. Isoamylase
   Branching glycogen 4 units + H2O → Maltotetraose  (cytosol)
   Genes: k79_89_66

10. RXN-12960
   ATP + Maltose ⇌ ADP + H+ + Alpha-maltose 1-phosphate  (cytosol)
   Genes: k79_43_3

11. Maltosyltransferase  4 units specific
   2 Alpha-maltose 1-phosphate → Glycogen 4 units linear glucan + 2 Phosphate  (cytosol)
   Genes: k79_45_16

12. Alpha glucosidase, EC 3.2.1.20
   H2O + Maltose → 2 D-Glucose  (cytosol)
   Genes: k79_16_27 or k79_19_108

13. MNXR86162
   Maltose + Phosphate → H2O + Maltose 6'-phosphate  (cytosol)
   Genes: k79_36_27

Subsystem: Starch and sucrose metabolism